Urea cycle in Salmonella enterica subsp enterica serovar Enteritidis str SL909
Subsystem of AGORA2 Salmonella enterica subsp enterica serovar Enteritidis str SL909, a genome-scale metabolic model of Salmonella enterica subsp enterica serovar Enteritidis str SL909, version 2.01. It holds 8 reactions and 20 genes.

- Acetyl-CoA + L-glutamate => N-acetyl-L-glutamate(2-) + CoA + H+ in the cytosol. N-acetylglutamate synthase (EC 2.3.1.1), encoded by 925132.3.2615_1.peg.
- N(2)-acetyl-L-ornithine + H2O <=> Acetate + Ornithine in the cytosol. Acetylornithine deacetylase, reversible (EC 3.5.1.14, 3.5.1.16), encoded by 925132.3.1684_10.peg or 925132.3.2938_14.peg or 925132.3.4051_8.peg.
- L-arginine + Glycine <=> guanidinoacetic acid + Ornithine in the cytosol. Glycine Amidinotransferase, Cytosolic (EC 2.1.4.1), encoded by SEEEL909_RS42435 or WP_000130175.1 or SEEEL909_RS33580 or SEEEL909_RS39070.
- Carbamoyl phosphate + Ornithine <=> L-citrulline + H+ + phosphate in the cytosol. ornithine carbamoyltransferase (EC 2.1.3.3), encoded by 925132.3.197_21.peg or 925132.3.203_21.peg.
- H+ + Ornithine => CO2 + Putrescine in the cytosol. Ornithine Decarboxylase (EC 4.1.1.17), encoded by (SEEEL909_RS35800 or SEEEL909_RS39540 or WP_001292402.1 or WP_000839732.1) or (SEEEL909_RS27295 or WP_000056599.1 or WP_000132307.1 or SEEEL909_RS36305).
- S-Adenosylmethioninamine + Putrescine => 5-Methylthioadenosine + H+ + Spermidine in the cytosol. Spermidine Synthase (EC 2.5.1.16), encoded by SEEEL909_RS25475.
- 2-acetamido-5-oxopentanoate + NADP+ + phosphate <=> N-acetyl-L-gamma-glutamyl phosphate(3-) + H+ + NADPH in the cytosol. N-acetyl-g-glutamyl-phosphate reductase (EC 1.2.1.38), encoded by 925132.3.3884.peg.
- L-Glutamate 5-semialdehyde => 1-Pyrroline-5-carboxylate + H2O + H+ in the cytosol. L-Glutamate 5-Semialdehyde Dehydratase (Spontaneous), no gene assigned.